One subsystem of Latilactobacillus_curvatus_ELA214002__testmultiplegenomes.RAST.fbamodel (TheMEMOLab/SalmonMicrobialGenomeAtlas_SMGA), a genome-scale metabolic model of Latilactobacillus curvatus: 13 reactions and 9 genes.
The model file names no subsystems; reactions are grouped by the subsystem or pathway that their identifiers have in BiGG, VMH, KEGG or MetaCyc, so a group may be only a fragment of its pathway.

reaction | equation | compartment | EC | gene rule | PMID
rxn03012 | L-2-Amino-6-oxopimelate → H2O + H+ + tetrahydrodipicolinate | cytosol_0 | 3.5.99.- | unknown gene | -
Acetyl-CoA:L-2,3,4,5-tetrahydrodipicolinate N2-acetyltransferase | H2O + Acetyl-CoA + tetrahydrodipicolinate → CoA + L-2-Acetamido-6-oxopimelate | cytosol_0 | 2.3.1.89 | Latilactobacillus_curvatus_ELA214002__testmultiplegenomes.RAST.CDS.1745 | -
Acetyl-L,L-diaminopimelate aminotransferase | L-Glutamate + L-2-Acetamido-6-oxopimelate → 2-Oxoglutarate + N-acetyl-LL-2,6-diaminopimelate | cytosol_0 | 2.6.1.- | unknown gene | -
N6-Acetyl-LL-2,6-diaminoheptanedioate amidohydrolase | H2O + N-acetyl-LL-2,6-diaminopimelate ⇌ Acetate + LL-2,6-Diaminopimelate | cytosol_0 | 3.5.1.47 | Latilactobacillus_curvatus_ELA214002__testmultiplegenomes.RAST.CDS.1744 | -
LL-2,6-Diaminoheptanedioate 2-epimerase | LL-2,6-Diaminopimelate ⇌ meso-2,6-Diaminopimelate | cytosol_0 | 5.1.1.7 | Latilactobacillus_curvatus_ELA214002__testmultiplegenomes.RAST.CDS.1749 | -
meso 2 6 diaminoheptanedioate carboxy lyase L lysine forming | H+ + meso-2,6-Diaminopimelate → CO2 + L-Lysine | cytosol_0 | 4.1.1.20 | Latilactobacillus_curvatus_ELA214002__testmultiplegenomes.RAST.CDS.1746 | -
UDP N acetylmuramoyl L alanyl D glutamate L meso 2 6 diaminoheptanedioate gamma ligase ADP forming | ATP + meso-2,6-Diaminopimelate + UDP-N-acetylmuramoyl-L-alanyl-D-glutamate → Phosphate + H+ + ADP + UDP-N-acetylmuramoyl-L-alanyl-D-gamma-glutamyl-meso-2-6-diaminopimelate | cytosol_0 | 6.3.2.13 | unknown gene | -
UDP N acetylmuramoyl L alanyl D glutamyl meso 2 6 diaminoheptanedioate D alanyl D alanine ligaseADP forming | ATP + Ala-Ala + UDP-N-acetylmuramoyl-L-alanyl-D-gamma-glutamyl-meso-2-6-diaminopimelate → ADP + Phosphate + H+ + UDP-N-acetylmuramoyl-L-alanyl-D-glutamyl-6-carboxy-L-lysyl-D-alanyl- D-alanine | cytosol_0 | 6.3.2.10, 6.3.2.15 | Latilactobacillus_curvatus_ELA214002__testmultiplegenomes.RAST.CDS.1389 | -
N-Succinyl-LL-2,6-diaminoheptanedioate amidohydrolase | H2O + N-Succinyl-L-2,6-diaminopimelate ⇌ Succinate + LL-2,6-Diaminopimelate | cytosol_0 | 3.5.1.18 | Latilactobacillus_curvatus_ELA214002__testmultiplegenomes.RAST.CDS.243 or Latilactobacillus_curvatus_ELA214002__testmultiplegenomes.RAST.CDS.242 | -
2,3,4,5-Tetrahydrodipicolinate:NADP+ oxidoreductase | NADP + tetrahydrodipicolinate ⇌ NADPH + H+ + Dihydrodipicolinate | cytosol_0 | 1.3.1.26 | Latilactobacillus_curvatus_ELA214002__testmultiplegenomes.RAST.CDS.1742 | -
2,3,4,5-tetrahydrodipicolinate:NADP+ 4-oxidoreductase | H2O + NADP + tetrahydrodipicolinate ⇌ NADPH + H+ + (2S,4S)-4-Hydroxy-2,3,4,5-tetrahydrodipicolinate | cytosol_0 | - | Latilactobacillus_curvatus_ELA214002__testmultiplegenomes.RAST.CDS.1742 | -
L-aspartate-4-semialdehyde hydro-lyase [adding pyruvate and cyclizing; (2S,4S)-4-hydroxy-2,3,4,5-tetrahydrodipicolinate-forming] | Pyruvate + L-Aspartate4-semialdehyde ⇌ H2O + H+ + (2S,4S)-4-Hydroxy-2,3,4,5-tetrahydrodipicolinate | cytosol_0 | 4.3.3.7 | Latilactobacillus_curvatus_ELA214002__testmultiplegenomes.RAST.CDS.1743 | -
2,3,4,5-tetrahydrodipicolinate:NAD+ 4-oxidoreductase | H2O + NAD + tetrahydrodipicolinate ⇌ NADH + H+ + (2S,4S)-4-Hydroxy-2,3,4,5-tetrahydrodipicolinate | cytosol_0 | 1.17.1.8 | Latilactobacillus_curvatus_ELA214002__testmultiplegenomes.RAST.CDS.1742 | -

Subsystem: Lysine biosynthesis